Cardiolipin Biosynthesis CL(10:0/13:0/17:0/i-20:0) (SMP0177079)

Organism: Homo sapiens
Category: Metabolite Pathway / Metabolic

Summary:
Cardiolipin (CL) is an important component of the inner mitochondrial membrane where it constitutes about 20% of the total lipid composition. It is essential for the optimal function of numerous enzymes that are involved in mitochondrial energy metabolism (Wikipedia). Cardiolipin biosynthesis occurs mainly in the mitochondria, but there also exists an alternative synthesis route for CDP-diacylglycerol that takes place in the endoplasmic reticulum. This second route may supplement this pathway. All membrane-localized enzymes are coloured dark green in the image. First, dihydroxyacetone phosphate (or glycerone phosphate) from glycolysis is used by the cytosolic enzyme glycerol-3-phosphate dehydrogenase [NAD(+)] to synthesize sn-glycerol 3-phosphate. Second, the mitochondrial outer membrane enzyme glycerol-3-phosphate acyltransferase esterifies an acyl-group to the sn-1 position of sn-glycerol 3-phosphate to form 1-acyl-sn-glycerol 3-phosphate (lysophosphatidic acid or LPA). Third, the enzyme 1-acyl-sn-glycerol-3-phosphate acyltransferase converts LPA into phosphatidic acid (PA or 1,2-diacyl-sn-glycerol 3-phosphate) by esterifying an acyl-group to the sn-2 position of the glycerol backbone. PA is then transferred to the inner mitochondrial membrane to continue cardiolipin synthesis. Fourth, magnesium-dependent phosphatidate cytidylyltransferase catalyzes the conversion of PA into CDP-diacylglycerol. Fifth, CDP-diacylglycerol--glycerol-3-phosphate 3-phosphatidyltransferase synthesizes phosphatidylglycerophosphate (PGP). Sixth, phosphatidylglycerophosphatase and protein-tyrosine phosphatase dephosphorylates PGP to form phosphatidylglycerol (PG). Last, cardiolipin synthase catalyzes the synthesis of cardiolipin by transferring a phosphatidyl group from a second CDP-diacylglycerol to PG. It requires a divalent metal cation cofactor.

Proteins:
Glycerol-3-phosphate dehydrogenase [NAD(+)], cytoplasmic (GPD1, P21695); 1-Acyl-sn-glycerol-3-phosphate acyltransferase epsilon (AGPAT5, Q9NUQ2); Phosphatidate cytidylyltransferase 2 (CDS2, O95674); CDP-diacylglycerol--glycerol-3-phosphate 3-phosphatidyltransferase, mitochondrial (PGS1, Q32NB8); Phosphatidylglycerophosphatase and protein-tyrosine phosphatase 1 (PTPMT1, Q8WUK0); Glycerol-3-phosphate acyltransferase

Genes in the diagram:
GPAM

Metabolites:
Coenzyme A; Cytidine monophosphate; Cytidine triphosphate; Decanoyl-CoA; Dihydroxyacetone phosphate; Glycerol 3-phosphate; Hydrogen Ion; LysoPA(10:0/0:0); NAD; NADH; PA(10:0/13:0); PG(16:0/16:0); Phosphate; Pyrophosphate; Tridecanoyl-CoA; Water

Reactions among these elements:
1. Dihydroxyacetone phosphate + NADH => Glycerol 3-phosphate + NAD; enzyme: Glycerol-3-phosphate dehydrogenase [NAD(+)], cytoplasmic (GPD1)
2. Decanoyl-CoA + Glycerol 3-phosphate => Coenzyme A + LysoPA(10:0/0:0); enzyme: Glycerol-3-phosphate acyltransferase (GPAM), glycerol-3-phosphate acyltransferase
3. LysoPA(10:0/0:0) + Tridecanoyl-CoA => Coenzyme A + PA(10:0/13:0); enzyme: 1-Acyl-sn-glycerol-3-phosphate acyltransferase epsilon

References:
PMID 16678169, PMID 21173190, PMID 22409430, PMID 18238778, PMID 16460752, PMID 24549054, PMID 7772607, PMID 14702039, PMID 17974005